One subsystem of Path2Models BMID000000141983, a genome-scale metabolic model of Shewanella sp. (strain MR-7): 15 reactions and 24 genes.
The model assigns no subsystems; reactions are grouped by the KEGG pathway of their KEGG reaction, so a group may be only a fragment of its pathway. Arrows are two-way because the pipeline did not curate directions.

reaction | equation | compartment | EC | gene rule | PMID
Succinate-semialdehyde:NADP+ oxidoreductase | 2 H(+) + succinate(2-) + NADPH <-> 4-oxobutanoate + H2O + NADP(+) | intracellular | 1.2.1.16, 1.2.1.79 | Shewmr7_2995 or MetaCyc_GHW6_3114_MONOMER | -
Succinate-semialdehyde:NAD+ oxidoreductase | 2 H(+) + NADH(2-) + succinate(2-) <-> 4-oxobutanoate + H2O + NAD(+) | intracellular | 1.2.1.16, 1.2.1.24 | Shewmr7_2995 | -
3,4-dihydroxyphenylethyleneglycol:NAD+ oxidoreductase | 3,4-dihydroxyphenylethyleneglycol + NAD(+) <-> H(+) + NADH(2-) + 3,4-dihydroxymandelaldehyde | intracellular | 1.1.1.1 | Shewmr7_1758 or Shewmr7_2191 or Shewmr7_2840 or MetaCyc_GHW6_569_MONOMER or MetaCyc_GHW6_1654_MONOMER or MetaCyc_GHW6_1842_MONOMER or MetaCyc_GHW6_2292_MONOMER or MetaCyc_GHW6_2332_MONOMER or MetaCyc_GHW6_3850_MONOMER | -
3,4-Dihydroxymandelaldehyde:NAD+ oxidoreductase | H(+) + H(+) + NADH(2-) + 3,4-dihydroxymandelate <-> 3,4-dihydroxymandelaldehyde + H2O + NAD(+) | intracellular | 1.2.1.3, 1.2.1.5 | MetaCyc_GHW6_3908_MONOMER | -
4-Hydroxyphenylethanol:NAD+ oxidoreductase | H(+) + NADH(2-) + (4-hydroxyphenyl)acetaldehyde <-> 2-(4-hydroxyphenyl)ethanol + NAD(+) | intracellular | 1.1.1.1, 1.1.1.90 | MetaCyc_GHW6_569_MONOMER or MetaCyc_GHW6_1654_MONOMER or MetaCyc_GHW6_1842_MONOMER or MetaCyc_GHW6_2292_MONOMER or MetaCyc_GHW6_2332_MONOMER or MetaCyc_GHW6_3850_MONOMER | -
3,4-Dihydroxyphenylacetaldehyde:NAD+ oxidoreductase | 2 H(+) + NADH(2-) + (3,4-dihydroxyphenyl)acetate <-> 3,4-dihydroxyphenylacetaldehyde + H2O + NAD(+) | intracellular | 1.2.1.29, 1.2.1.3, 1.2.1.5 | MetaCyc_GHW6_3908_MONOMER | -
3-Methoxy-4-hydroxyphenylglycolaldehyde:NAD+ oxidoreductase | 2 H(+) + NADH(2-) + vanillylmandelate <-> 3-methoxy-4-hydroxyphenylglycolaldehyde + H2O + NAD(+) | intracellular | 1.2.1.3, 1.2.1.5 | MetaCyc_GHW6_3908_MONOMER | -
3-Maleylpyruvate cis-trans-isomerase | 3-maleylpyruvate <-> 3-fumarylpyruvate | intracellular | 5.2.1.2, 5.2.1.4 | Shewmr7_2670 | -
Homogentisate:oxygen 1,2-oxidoreductase (decyclizing) | H(+) + 4-maleylacetoacetate <-> homogentisate + dioxygen | intracellular | 1.13.11.5 | Shewmr7_2363 or MetaCyc_GHW6_2467_MONOMER | -
4-Hydroxyphenylpyruvate:oxygen oxidoreductase (hydroxylating,decarboxylating) | CO(2) + homogentisate <-> 3-(4-hydroxyphenyl)pyruvate + dioxygen | intracellular | 1.13.11.27 | Shewmr7_2364 or MetaCyc_GHW6_2468_MONOMER | -
L-tyrosine:2-oxoglutarate aminotransferase | 2-oxoglutarate + L-tyrosine zwitterion <-> 3-(4-hydroxyphenyl)pyruvate + L-glutamate | intracellular | 2.6.1.1, 2.6.1.5, 2.6.1.57, 2.6.1.9 | Shewmr7_2057 or Shewmr7_2179 or Shewmr7_1955 | -
L-Tyrosine:oxygen oxidoreductase (deaminating) | H(+) + H2O + dioxygen + L-tyrosine zwitterion <-> H(+) + NH4(+) + 3-(4-hydroxyphenyl)pyruvate + hydrogen peroxide | intracellular | 1.4.3.2 | Shewmr7_1955 or Shewmr7_2057 or Shewmr7_2179 | -
L-tyrosine:pyruvate aminotransferase | pyruvate + L-tyrosine zwitterion <-> 3-(4-hydroxyphenyl)pyruvate + L-alanine zwitterion | intracellular | 2.6.1.58 | Shewmr7_1955 or Shewmr7_2057 or Shewmr7_2179 | -
4-Maleylacetoacetate cis-trans-isomerase | 4-maleylacetoacetate <-> 4-fumarylacetoacetate(2-) | intracellular | 5.2.1.2 | MetaCyc_GHW6_2786_MONOMER | -
4-fumarylacetoacetate fumarylhydrolase | H2O + 4-fumarylacetoacetate(2-) <-> H(+) + acetoacetate + fumarate(2-) | intracellular | 3.7.1.2 | Shewmr7_2671 or MetaCyc_GHW6_2787_MONOMER or MetaCyc_GHW6_2874_MONOMER | -

Subsystem: Tyrosine metabolism